Enterobacter-Hormaechei (paromita98/RECONSTRUCTION-OF-GENOME-SCALE-METABOLIC-MODEL): 1,2-propanediol biosynthesis from lactate (engineered)
Organism: Enterobacter hormaechei
5 reactions and 2 genes.

- Propionate + Lactoyl-CoA <=> H+ + L-Lactate + Propionyl-CoA in the cytosol. lactoyl-CoA:propanoate CoA-transferase (EC 2.8.3.1), encoded by NZ_CP035385_1_4389706_4388141.
- Acetyl-CoA + Propionate <=> Acetate + Propionyl-CoA in the cytosol. Acetyl-CoA:propanoate CoA-transferase (EC 2.8.3.1), encoded by NZ_CP035385_1_4389706_4388141.
- Acetate + Lactoyl-CoA <=> H+ + L-Lactate + Acetyl-CoA in the cytosol. rxn03798 (EC 2.8.3.1), encoded by NZ_CP035385_1_4389706_4388141.
- NADP + 1,2-Propanediol <=> H+ + NADPH + Lactaldehyde in the cytosol. Propane-1,2-diol:NAD+ 1-oxidoreductase (EC 1.1.1.21, 1.1.1.139), encoded by NZ_CP035385_1_4016296_4017114.
- NADP + (2S)-propane-1,2-diol <=> H+ + NADPH + L-Lactaldehyde in the cytosol. Propane-1,2-diol:NAD+ 1-oxidoreductase (EC 1.1.1.21, 1.1.1.139), encoded by NZ_CP035385_1_4016296_4017114.